Reactions with no subsystem in an organism or community that the file does not name (part 106 of 107)
Subsystem of modelKMX_COL (edkerk/pcSecYeastSpecies), a genome-scale metabolic model of an organism or community that the file does not name. It holds 17128 reactions and 738 genes.

reaction | equation | compartment | EC | gene rule | PMID
r_KLMA_70149_peptide_translation | 263 ATP + 526 H2O + 263 GTP + 11 Val-tRNA(Val) + 8 Ile-tRNA(Ile) + 8 Leu-tRNA(Leu) + Trp-tRNA(Trp) + 4 Met-tRNA(Met) + 7 His-tRNA(His) + 2 Tyr-tRNA(Tyr) + 11 Ala-tRNA(Ala) + 8 Asn-tRNA(Asn) + Gln-tRNA(Gln) + 7 Gly-tRNA(Gly) + 19 Lys-tRNA(Lys) + 4 Phe-tRNA(Phe) + 4 Pro-tRNA(Pro) + 10 Ser-tRNA(Ser) + 6 Thr-tRNA(Thr) + 4 Asp-tRNA(Asp) + 11 s_0428 + 5 s_0748 → 526 H+ + 263 ADP + 526 phosphate + 263 GDP + 11 tRNA(Val), cytoplasmic + 8 tRNA(Ile), cytoplasmic + 8 tRNA(Leu), cytoplasmic + tRNA(Trp), cytoplasmic + 4 tRNA(Met), cytoplasmic + 7 tRNA(His), cytoplasmic + 2 tRNA(Tyr), cytoplasmic + 11 tRNA(Ala), cytoplasmic + 8 tRNA(Asn), cytoplasmic + tRNA(Gln), cytoplasmic + 7 tRNA(Gly), cytoplasmic + 19 tRNA(Lys), cytoplasmic + 4 tRNA(Phe), cytoplasmic + 4 tRNA(Pro), cytoplasmic + 10 tRNA(Ser), cytoplasmic + 6 tRNA(Thr), cytoplasmic + 4 tRNA(Asp), cytoplasmic + 11 s_1583 + 5 s_1591 + KLMA 70149 peptide | cytoplasm | - | - | -
r_KLMA_70155_peptide_translation | 277 ATP + 554 H2O + 277 GTP + 13 Val-tRNA(Val) + 6 Ile-tRNA(Ile) + 9 Leu-tRNA(Leu) + 2 Trp-tRNA(Trp) + 8 Met-tRNA(Met) + 2 Cys-tRNA(Cys) + 3 Tyr-tRNA(Tyr) + 15 Ala-tRNA(Ala) + 8 Asn-tRNA(Asn) + 2 Gln-tRNA(Gln) + 17 Gly-tRNA(Gly) + 12 Lys-tRNA(Lys) + 2 Phe-tRNA(Phe) + 7 Pro-tRNA(Pro) + 10 Ser-tRNA(Ser) + 4 Thr-tRNA(Thr) + 5 Asp-tRNA(Asp) + 9 s_0428 + 4 s_0748 → 554 H+ + 277 ADP + 554 phosphate + 277 GDP + 13 tRNA(Val), cytoplasmic + 6 tRNA(Ile), cytoplasmic + 9 tRNA(Leu), cytoplasmic + 2 tRNA(Trp), cytoplasmic + 8 tRNA(Met), cytoplasmic + 2 tRNA(Cys), cytoplasmic + 3 tRNA(Tyr), cytoplasmic + 15 tRNA(Ala), cytoplasmic + 8 tRNA(Asn), cytoplasmic + 2 tRNA(Gln), cytoplasmic + 17 tRNA(Gly), cytoplasmic + 12 tRNA(Lys), cytoplasmic + 2 tRNA(Phe), cytoplasmic + 7 tRNA(Pro), cytoplasmic + 10 tRNA(Ser), cytoplasmic + 4 tRNA(Thr), cytoplasmic + 5 tRNA(Asp), cytoplasmic + 9 s_1583 + 4 s_1591 + KLMA 70155 peptide | cytoplasm | - | - | -
r_KLMA_70190_peptide_translation | 253 ATP + 506 H2O + 253 GTP + 13 Val-tRNA(Val) + 5 Ile-tRNA(Ile) + 5 Leu-tRNA(Leu) + 2 Met-tRNA(Met) + Cys-tRNA(Cys) + His-tRNA(His) + 3 Tyr-tRNA(Tyr) + 13 Ala-tRNA(Ala) + 4 Asn-tRNA(Asn) + 6 Gln-tRNA(Gln) + 7 Gly-tRNA(Gly) + 22 Lys-tRNA(Lys) + 2 Phe-tRNA(Phe) + 5 Pro-tRNA(Pro) + 8 Ser-tRNA(Ser) + 8 Thr-tRNA(Thr) + 3 Asp-tRNA(Asp) + 13 s_0428 + 5 s_0748 → 506 H+ + 253 ADP + 506 phosphate + 253 GDP + 13 tRNA(Val), cytoplasmic + 5 tRNA(Ile), cytoplasmic + 5 tRNA(Leu), cytoplasmic + 2 tRNA(Met), cytoplasmic + tRNA(Cys), cytoplasmic + tRNA(His), cytoplasmic + 3 tRNA(Tyr), cytoplasmic + 13 tRNA(Ala), cytoplasmic + 4 tRNA(Asn), cytoplasmic + 6 tRNA(Gln), cytoplasmic + 7 tRNA(Gly), cytoplasmic + 22 tRNA(Lys), cytoplasmic + 2 tRNA(Phe), cytoplasmic + 5 tRNA(Pro), cytoplasmic + 8 tRNA(Ser), cytoplasmic + 8 tRNA(Thr), cytoplasmic + 3 tRNA(Asp), cytoplasmic + 13 s_1583 + 5 s_1591 + KLMA 70190 peptide | cytoplasm | - | - | -
r_KLMA_70197_peptide_translation | 1033 ATP + 2066 H2O + 1033 GTP + 36 Val-tRNA(Val) + 24 Ile-tRNA(Ile) + 46 Leu-tRNA(Leu) + 16 Trp-tRNA(Trp) + 11 Met-tRNA(Met) + 13 Cys-tRNA(Cys) + 17 His-tRNA(His) + 11 Tyr-tRNA(Tyr) + 29 Ala-tRNA(Ala) + 21 Asn-tRNA(Asn) + 14 Gln-tRNA(Gln) + 37 Gly-tRNA(Gly) + 41 Lys-tRNA(Lys) + 12 Phe-tRNA(Phe) + 22 Pro-tRNA(Pro) + 46 Ser-tRNA(Ser) + 38 Thr-tRNA(Thr) + 34 Asp-tRNA(Asp) + 25 s_0428 + 23 s_0748 → 2066 H+ + 1033 ADP + 2066 phosphate + 1033 GDP + 36 tRNA(Val), cytoplasmic + 24 tRNA(Ile), cytoplasmic + 46 tRNA(Leu), cytoplasmic + 16 tRNA(Trp), cytoplasmic + 11 tRNA(Met), cytoplasmic + 13 tRNA(Cys), cytoplasmic + 17 tRNA(His), cytoplasmic + 11 tRNA(Tyr), cytoplasmic + 29 tRNA(Ala), cytoplasmic + 21 tRNA(Asn), cytoplasmic + 14 tRNA(Gln), cytoplasmic + 37 tRNA(Gly), cytoplasmic + 41 tRNA(Lys), cytoplasmic + 12 tRNA(Phe), cytoplasmic + 22 tRNA(Pro), cytoplasmic + 46 tRNA(Ser), cytoplasmic + 38 tRNA(Thr), cytoplasmic + 34 tRNA(Asp), cytoplasmic + 25 s_1583 + 23 s_1591 + KLMA 70197 peptide | cytoplasm | - | - | -
r_KLMA_70234_peptide_translation | 885 ATP + 1770 H2O + 885 GTP + 29 Val-tRNA(Val) + 39 Ile-tRNA(Ile) + 59 Leu-tRNA(Leu) + 5 Trp-tRNA(Trp) + 8 Met-tRNA(Met) + Cys-tRNA(Cys) + 10 His-tRNA(His) + 19 Tyr-tRNA(Tyr) + 23 Ala-tRNA(Ala) + 21 Asn-tRNA(Asn) + 20 Gln-tRNA(Gln) + 10 Gly-tRNA(Gly) + 47 Lys-tRNA(Lys) + 9 Phe-tRNA(Phe) + 8 Pro-tRNA(Pro) + 30 Ser-tRNA(Ser) + 18 Thr-tRNA(Thr) + 28 Asp-tRNA(Asp) + 16 s_0428 + 42 s_0748 → 1770 H+ + 885 ADP + 1770 phosphate + 885 GDP + 29 tRNA(Val), cytoplasmic + 39 tRNA(Ile), cytoplasmic + 59 tRNA(Leu), cytoplasmic + 5 tRNA(Trp), cytoplasmic + 8 tRNA(Met), cytoplasmic + tRNA(Cys), cytoplasmic + 10 tRNA(His), cytoplasmic + 19 tRNA(Tyr), cytoplasmic + 23 tRNA(Ala), cytoplasmic + 21 tRNA(Asn), cytoplasmic + 20 tRNA(Gln), cytoplasmic + 10 tRNA(Gly), cytoplasmic + 47 tRNA(Lys), cytoplasmic + 9 tRNA(Phe), cytoplasmic + 8 tRNA(Pro), cytoplasmic + 30 tRNA(Ser), cytoplasmic + 18 tRNA(Thr), cytoplasmic + 28 tRNA(Asp), cytoplasmic + 16 s_1583 + 42 s_1591 + KLMA 70234 peptide | cytoplasm | - | - | -
r_KLMA_70235_peptide_translation | 1659 ATP + 3318 H2O + 1659 GTP + 35 Val-tRNA(Val) + 49 Ile-tRNA(Ile) + 79 Leu-tRNA(Leu) + 4 Trp-tRNA(Trp) + 15 Met-tRNA(Met) + 4 Cys-tRNA(Cys) + 14 His-tRNA(His) + 20 Tyr-tRNA(Tyr) + 47 Ala-tRNA(Ala) + 38 Asn-tRNA(Asn) + 41 Gln-tRNA(Gln) + 35 Gly-tRNA(Gly) + 99 Lys-tRNA(Lys) + 36 Phe-tRNA(Phe) + 31 Pro-tRNA(Pro) + 58 Ser-tRNA(Ser) + 33 Thr-tRNA(Thr) + 57 Asp-tRNA(Asp) + 44 s_0428 + 90 s_0748 → 3318 H+ + 1659 ADP + 3318 phosphate + 1659 GDP + 35 tRNA(Val), cytoplasmic + 49 tRNA(Ile), cytoplasmic + 79 tRNA(Leu), cytoplasmic + 4 tRNA(Trp), cytoplasmic + 15 tRNA(Met), cytoplasmic + 4 tRNA(Cys), cytoplasmic + 14 tRNA(His), cytoplasmic + 20 tRNA(Tyr), cytoplasmic + 47 tRNA(Ala), cytoplasmic + 38 tRNA(Asn), cytoplasmic + 41 tRNA(Gln), cytoplasmic + 35 tRNA(Gly), cytoplasmic + 99 tRNA(Lys), cytoplasmic + 36 tRNA(Phe), cytoplasmic + 31 tRNA(Pro), cytoplasmic + 58 tRNA(Ser), cytoplasmic + 33 tRNA(Thr), cytoplasmic + 57 tRNA(Asp), cytoplasmic + 44 s_1583 + 90 s_1591 + KLMA 70235 peptide | cytoplasm | - | - | -
r_KLMA_70238_peptide_translation | 1221 ATP + 2442 H2O + 1221 GTP + 27 Val-tRNA(Val) + 22 Ile-tRNA(Ile) + 43 Leu-tRNA(Leu) + 3 Trp-tRNA(Trp) + 12 Met-tRNA(Met) + 2 Cys-tRNA(Cys) + 5 His-tRNA(His) + 19 Tyr-tRNA(Tyr) + 37 Ala-tRNA(Ala) + 30 Asn-tRNA(Asn) + 24 Gln-tRNA(Gln) + 27 Gly-tRNA(Gly) + 72 Lys-tRNA(Lys) + 16 Phe-tRNA(Phe) + 10 Pro-tRNA(Pro) + 43 Ser-tRNA(Ser) + 22 Thr-tRNA(Thr) + 64 Asp-tRNA(Asp) + 29 s_0428 + 103 s_0748 → 2442 H+ + 1221 ADP + 2442 phosphate + 1221 GDP + 27 tRNA(Val), cytoplasmic + 22 tRNA(Ile), cytoplasmic + 43 tRNA(Leu), cytoplasmic + 3 tRNA(Trp), cytoplasmic + 12 tRNA(Met), cytoplasmic + 2 tRNA(Cys), cytoplasmic + 5 tRNA(His), cytoplasmic + 19 tRNA(Tyr), cytoplasmic + 37 tRNA(Ala), cytoplasmic + 30 tRNA(Asn), cytoplasmic + 24 tRNA(Gln), cytoplasmic + 27 tRNA(Gly), cytoplasmic + 72 tRNA(Lys), cytoplasmic + 16 tRNA(Phe), cytoplasmic + 10 tRNA(Pro), cytoplasmic + 43 tRNA(Ser), cytoplasmic + 22 tRNA(Thr), cytoplasmic + 64 tRNA(Asp), cytoplasmic + 29 s_1583 + 103 s_1591 + KLMA 70238 peptide | cytoplasm | - | - | -
r_KLMA_70282_peptide_translation | 1047 ATP + 2094 H2O + 1047 GTP + 23 Val-tRNA(Val) + 29 Ile-tRNA(Ile) + 72 Leu-tRNA(Leu) + 9 Trp-tRNA(Trp) + 13 Met-tRNA(Met) + 6 Cys-tRNA(Cys) + 14 His-tRNA(His) + 26 Tyr-tRNA(Tyr) + 21 Ala-tRNA(Ala) + 35 Asn-tRNA(Asn) + 21 Gln-tRNA(Gln) + 10 Gly-tRNA(Gly) + 39 Lys-tRNA(Lys) + 33 Phe-tRNA(Phe) + 24 Pro-tRNA(Pro) + 50 Ser-tRNA(Ser) + 22 Thr-tRNA(Thr) + 22 Asp-tRNA(Asp) + 15 s_0428 + 39 s_0748 → 2094 H+ + 1047 ADP + 2094 phosphate + 1047 GDP + 23 tRNA(Val), cytoplasmic + 29 tRNA(Ile), cytoplasmic + 72 tRNA(Leu), cytoplasmic + 9 tRNA(Trp), cytoplasmic + 13 tRNA(Met), cytoplasmic + 6 tRNA(Cys), cytoplasmic + 14 tRNA(His), cytoplasmic + 26 tRNA(Tyr), cytoplasmic + 21 tRNA(Ala), cytoplasmic + 35 tRNA(Asn), cytoplasmic + 21 tRNA(Gln), cytoplasmic + 10 tRNA(Gly), cytoplasmic + 39 tRNA(Lys), cytoplasmic + 33 tRNA(Phe), cytoplasmic + 24 tRNA(Pro), cytoplasmic + 50 tRNA(Ser), cytoplasmic + 22 tRNA(Thr), cytoplasmic + 22 tRNA(Asp), cytoplasmic + 15 s_1583 + 39 s_1591 + KLMA 70282 peptide | cytoplasm | - | - | -
r_KLMA_70284_peptide_translation | 503 ATP + 1006 H2O + 503 GTP + 18 Val-tRNA(Val) + 11 Ile-tRNA(Ile) + 17 Leu-tRNA(Leu) + 3 Met-tRNA(Met) + 2 His-tRNA(His) + Tyr-tRNA(Tyr) + 20 Ala-tRNA(Ala) + 9 Asn-tRNA(Asn) + 7 Gln-tRNA(Gln) + 6 Gly-tRNA(Gly) + 39 Lys-tRNA(Lys) + 5 Phe-tRNA(Phe) + 3 Pro-tRNA(Pro) + 33 Ser-tRNA(Ser) + 8 Thr-tRNA(Thr) + 25 Asp-tRNA(Asp) + 12 s_0428 + 32 s_0748 → 1006 H+ + 503 ADP + 1006 phosphate + 503 GDP + 18 tRNA(Val), cytoplasmic + 11 tRNA(Ile), cytoplasmic + 17 tRNA(Leu), cytoplasmic + 3 tRNA(Met), cytoplasmic + 2 tRNA(His), cytoplasmic + tRNA(Tyr), cytoplasmic + 20 tRNA(Ala), cytoplasmic + 9 tRNA(Asn), cytoplasmic + 7 tRNA(Gln), cytoplasmic + 6 tRNA(Gly), cytoplasmic + 39 tRNA(Lys), cytoplasmic + 5 tRNA(Phe), cytoplasmic + 3 tRNA(Pro), cytoplasmic + 33 tRNA(Ser), cytoplasmic + 8 tRNA(Thr), cytoplasmic + 25 tRNA(Asp), cytoplasmic + 12 s_1583 + 32 s_1591 + KLMA 70284 peptide | cytoplasm | - | - | -
r_KLMA_70290_peptide_translation | 1199 ATP + 2398 H2O + 1199 GTP + 36 Val-tRNA(Val) + 42 Ile-tRNA(Ile) + 39 Leu-tRNA(Leu) + 9 Trp-tRNA(Trp) + 6 Met-tRNA(Met) + 7 Cys-tRNA(Cys) + 6 His-tRNA(His) + 18 Tyr-tRNA(Tyr) + 41 Ala-tRNA(Ala) + 31 Asn-tRNA(Asn) + 21 Gln-tRNA(Gln) + 39 Gly-tRNA(Gly) + 52 Lys-tRNA(Lys) + 20 Phe-tRNA(Phe) + 19 Pro-tRNA(Pro) + 48 Ser-tRNA(Ser) + 31 Thr-tRNA(Thr) + 43 Asp-tRNA(Asp) + 35 s_0428 + 56 s_0748 → 2398 H+ + 1199 ADP + 2398 phosphate + 1199 GDP + 36 tRNA(Val), cytoplasmic + 42 tRNA(Ile), cytoplasmic + 39 tRNA(Leu), cytoplasmic + 9 tRNA(Trp), cytoplasmic + 6 tRNA(Met), cytoplasmic + 7 tRNA(Cys), cytoplasmic + 6 tRNA(His), cytoplasmic + 18 tRNA(Tyr), cytoplasmic + 41 tRNA(Ala), cytoplasmic + 31 tRNA(Asn), cytoplasmic + 21 tRNA(Gln), cytoplasmic + 39 tRNA(Gly), cytoplasmic + 52 tRNA(Lys), cytoplasmic + 20 tRNA(Phe), cytoplasmic + 19 tRNA(Pro), cytoplasmic + 48 tRNA(Ser), cytoplasmic + 31 tRNA(Thr), cytoplasmic + 43 tRNA(Asp), cytoplasmic + 35 s_1583 + 56 s_1591 + KLMA 70290 peptide | cytoplasm | - | - | -
r_KLMA_70297_peptide_translation | 293 ATP + 586 H2O + 293 GTP + 13 Val-tRNA(Val) + 6 Ile-tRNA(Ile) + 12 Leu-tRNA(Leu) + 2 Trp-tRNA(Trp) + 2 Met-tRNA(Met) + 2 Cys-tRNA(Cys) + 2 His-tRNA(His) + Tyr-tRNA(Tyr) + 9 Ala-tRNA(Ala) + 8 Asn-tRNA(Asn) + 2 Gln-tRNA(Gln) + 16 Gly-tRNA(Gly) + 22 Lys-tRNA(Lys) + 6 Phe-tRNA(Phe) + 6 Pro-tRNA(Pro) + 10 Ser-tRNA(Ser) + 4 Thr-tRNA(Thr) + 4 Asp-tRNA(Asp) + 12 s_0428 + 7 s_0748 → 586 H+ + 293 ADP + 586 phosphate + 293 GDP + 13 tRNA(Val), cytoplasmic + 6 tRNA(Ile), cytoplasmic + 12 tRNA(Leu), cytoplasmic + 2 tRNA(Trp), cytoplasmic + 2 tRNA(Met), cytoplasmic + 2 tRNA(Cys), cytoplasmic + 2 tRNA(His), cytoplasmic + tRNA(Tyr), cytoplasmic + 9 tRNA(Ala), cytoplasmic + 8 tRNA(Asn), cytoplasmic + 2 tRNA(Gln), cytoplasmic + 16 tRNA(Gly), cytoplasmic + 22 tRNA(Lys), cytoplasmic + 6 tRNA(Phe), cytoplasmic + 6 tRNA(Pro), cytoplasmic + 10 tRNA(Ser), cytoplasmic + 4 tRNA(Thr), cytoplasmic + 4 tRNA(Asp), cytoplasmic + 12 s_1583 + 7 s_1591 + KLMA 70297 peptide | cytoplasm | - | - | -
r_KLMA_70315_peptide_translation | 393 ATP + 786 H2O + 393 GTP + 16 Val-tRNA(Val) + 11 Ile-tRNA(Ile) + 24 Leu-tRNA(Leu) + 5 Met-tRNA(Met) + Cys-tRNA(Cys) + 3 His-tRNA(His) + 11 Tyr-tRNA(Tyr) + 13 Ala-tRNA(Ala) + 3 Asn-tRNA(Asn) + 9 Gln-tRNA(Gln) + 12 Gly-tRNA(Gly) + 15 Lys-tRNA(Lys) + 8 Phe-tRNA(Phe) + 6 Pro-tRNA(Pro) + 12 Ser-tRNA(Ser) + 10 Thr-tRNA(Thr) + 15 Asp-tRNA(Asp) + 11 s_0428 + 11 s_0748 → 786 H+ + 393 ADP + 786 phosphate + 393 GDP + 16 tRNA(Val), cytoplasmic + 11 tRNA(Ile), cytoplasmic + 24 tRNA(Leu), cytoplasmic + 5 tRNA(Met), cytoplasmic + tRNA(Cys), cytoplasmic + 3 tRNA(His), cytoplasmic + 11 tRNA(Tyr), cytoplasmic + 13 tRNA(Ala), cytoplasmic + 3 tRNA(Asn), cytoplasmic + 9 tRNA(Gln), cytoplasmic + 12 tRNA(Gly), cytoplasmic + 15 tRNA(Lys), cytoplasmic + 8 tRNA(Phe), cytoplasmic + 6 tRNA(Pro), cytoplasmic + 12 tRNA(Ser), cytoplasmic + 10 tRNA(Thr), cytoplasmic + 15 tRNA(Asp), cytoplasmic + 11 s_1583 + 11 s_1591 + KLMA 70315 peptide | cytoplasm | - | - | -
r_KLMA_70322_peptide_translation | 511 ATP + 1022 H2O + 511 GTP + 23 Val-tRNA(Val) + 16 Ile-tRNA(Ile) + 20 Leu-tRNA(Leu) + Trp-tRNA(Trp) + 2 Met-tRNA(Met) + 5 Cys-tRNA(Cys) + 3 His-tRNA(His) + 9 Tyr-tRNA(Tyr) + 15 Ala-tRNA(Ala) + 8 Asn-tRNA(Asn) + 16 Gln-tRNA(Gln) + 15 Gly-tRNA(Gly) + 19 Lys-tRNA(Lys) + 6 Phe-tRNA(Phe) + 11 Pro-tRNA(Pro) + 19 Ser-tRNA(Ser) + 15 Thr-tRNA(Thr) + 15 Asp-tRNA(Asp) + 16 s_0428 + 21 s_0748 → 1022 H+ + 511 ADP + 1022 phosphate + 511 GDP + 23 tRNA(Val), cytoplasmic + 16 tRNA(Ile), cytoplasmic + 20 tRNA(Leu), cytoplasmic + tRNA(Trp), cytoplasmic + 2 tRNA(Met), cytoplasmic + 5 tRNA(Cys), cytoplasmic + 3 tRNA(His), cytoplasmic + 9 tRNA(Tyr), cytoplasmic + 15 tRNA(Ala), cytoplasmic + 8 tRNA(Asn), cytoplasmic + 16 tRNA(Gln), cytoplasmic + 15 tRNA(Gly), cytoplasmic + 19 tRNA(Lys), cytoplasmic + 6 tRNA(Phe), cytoplasmic + 11 tRNA(Pro), cytoplasmic + 19 tRNA(Ser), cytoplasmic + 15 tRNA(Thr), cytoplasmic + 15 tRNA(Asp), cytoplasmic + 16 s_1583 + 21 s_1591 + KLMA 70322 peptide | cytoplasm | - | - | -
r_KLMA_70358_peptide_translation | 389 ATP + 778 H2O + 389 GTP + 11 Val-tRNA(Val) + 9 Ile-tRNA(Ile) + 15 Leu-tRNA(Leu) + 2 Trp-tRNA(Trp) + 5 Met-tRNA(Met) + 6 His-tRNA(His) + 4 Tyr-tRNA(Tyr) + 27 Ala-tRNA(Ala) + 7 Asn-tRNA(Asn) + 6 Gln-tRNA(Gln) + 9 Gly-tRNA(Gly) + 24 Lys-tRNA(Lys) + Phe-tRNA(Phe) + 4 Pro-tRNA(Pro) + 9 Ser-tRNA(Ser) + 6 Thr-tRNA(Thr) + 6 Asp-tRNA(Asp) + 30 s_0428 + 13 s_0748 → 778 H+ + 389 ADP + 778 phosphate + 389 GDP + 11 tRNA(Val), cytoplasmic + 9 tRNA(Ile), cytoplasmic + 15 tRNA(Leu), cytoplasmic + 2 tRNA(Trp), cytoplasmic + 5 tRNA(Met), cytoplasmic + 6 tRNA(His), cytoplasmic + 4 tRNA(Tyr), cytoplasmic + 27 tRNA(Ala), cytoplasmic + 7 tRNA(Asn), cytoplasmic + 6 tRNA(Gln), cytoplasmic + 9 tRNA(Gly), cytoplasmic + 24 tRNA(Lys), cytoplasmic + tRNA(Phe), cytoplasmic + 4 tRNA(Pro), cytoplasmic + 9 tRNA(Ser), cytoplasmic + 6 tRNA(Thr), cytoplasmic + 6 tRNA(Asp), cytoplasmic + 30 s_1583 + 13 s_1591 + KLMA 70358 peptide | cytoplasm | - | - | -
r_KLMA_70362_peptide_translation | 2025 ATP + 4050 H2O + 2025 GTP + 46 Val-tRNA(Val) + 43 Ile-tRNA(Ile) + 107 Leu-tRNA(Leu) + 5 Trp-tRNA(Trp) + 14 Met-tRNA(Met) + 2 Cys-tRNA(Cys) + 16 His-tRNA(His) + 30 Tyr-tRNA(Tyr) + 61 Ala-tRNA(Ala) + 52 Asn-tRNA(Asn) + 39 Gln-tRNA(Gln) + 39 Gly-tRNA(Gly) + 109 Lys-tRNA(Lys) + 44 Phe-tRNA(Phe) + 33 Pro-tRNA(Pro) + 80 Ser-tRNA(Ser) + 43 Thr-tRNA(Thr) + 100 Asp-tRNA(Asp) + 28 s_0428 + 121 s_0748 → 4050 H+ + 2025 ADP + 4050 phosphate + 2025 GDP + 46 tRNA(Val), cytoplasmic + 43 tRNA(Ile), cytoplasmic + 107 tRNA(Leu), cytoplasmic + 5 tRNA(Trp), cytoplasmic + 14 tRNA(Met), cytoplasmic + 2 tRNA(Cys), cytoplasmic + 16 tRNA(His), cytoplasmic + 30 tRNA(Tyr), cytoplasmic + 61 tRNA(Ala), cytoplasmic + 52 tRNA(Asn), cytoplasmic + 39 tRNA(Gln), cytoplasmic + 39 tRNA(Gly), cytoplasmic + 109 tRNA(Lys), cytoplasmic + 44 tRNA(Phe), cytoplasmic + 33 tRNA(Pro), cytoplasmic + 80 tRNA(Ser), cytoplasmic + 43 tRNA(Thr), cytoplasmic + 100 tRNA(Asp), cytoplasmic + 28 s_1583 + 121 s_1591 + KLMA 70362 peptide | cytoplasm | - | - | -
r_KLMA_70365_peptide_translation | 299 ATP + 598 H2O + 299 GTP + 5 Val-tRNA(Val) + 12 Ile-tRNA(Ile) + 13 Leu-tRNA(Leu) + 3 Trp-tRNA(Trp) + 3 Met-tRNA(Met) + 3 Cys-tRNA(Cys) + 4 His-tRNA(His) + 7 Tyr-tRNA(Tyr) + 10 Ala-tRNA(Ala) + 6 Asn-tRNA(Asn) + 2 Gln-tRNA(Gln) + 7 Gly-tRNA(Gly) + 12 Lys-tRNA(Lys) + 5 Phe-tRNA(Phe) + 15 Pro-tRNA(Pro) + 13 Ser-tRNA(Ser) + 10 Thr-tRNA(Thr) + 12 Asp-tRNA(Asp) + 3 s_0428 + 4 s_0748 → 598 H+ + 299 ADP + 598 phosphate + 299 GDP + 5 tRNA(Val), cytoplasmic + 12 tRNA(Ile), cytoplasmic + 13 tRNA(Leu), cytoplasmic + 3 tRNA(Trp), cytoplasmic + 3 tRNA(Met), cytoplasmic + 3 tRNA(Cys), cytoplasmic + 4 tRNA(His), cytoplasmic + 7 tRNA(Tyr), cytoplasmic + 10 tRNA(Ala), cytoplasmic + 6 tRNA(Asn), cytoplasmic + 2 tRNA(Gln), cytoplasmic + 7 tRNA(Gly), cytoplasmic + 12 tRNA(Lys), cytoplasmic + 5 tRNA(Phe), cytoplasmic + 15 tRNA(Pro), cytoplasmic + 13 tRNA(Ser), cytoplasmic + 10 tRNA(Thr), cytoplasmic + 12 tRNA(Asp), cytoplasmic + 3 s_1583 + 4 s_1591 + KLMA 70365 peptide | cytoplasm | - | - | -
r_KLMA_70380_peptide_translation | 779 ATP + 1558 H2O + 779 GTP + 20 Val-tRNA(Val) + 23 Ile-tRNA(Ile) + 42 Leu-tRNA(Leu) + 4 Trp-tRNA(Trp) + 7 Met-tRNA(Met) + 6 Cys-tRNA(Cys) + 7 His-tRNA(His) + 14 Tyr-tRNA(Tyr) + 23 Ala-tRNA(Ala) + 22 Asn-tRNA(Asn) + 12 Gln-tRNA(Gln) + 17 Gly-tRNA(Gly) + 34 Lys-tRNA(Lys) + 21 Phe-tRNA(Phe) + 10 Pro-tRNA(Pro) + 29 Ser-tRNA(Ser) + 25 Thr-tRNA(Thr) + 25 Asp-tRNA(Asp) + 20 s_0428 + 28 s_0748 → 1558 H+ + 779 ADP + 1558 phosphate + 779 GDP + 20 tRNA(Val), cytoplasmic + 23 tRNA(Ile), cytoplasmic + 42 tRNA(Leu), cytoplasmic + 4 tRNA(Trp), cytoplasmic + 7 tRNA(Met), cytoplasmic + 6 tRNA(Cys), cytoplasmic + 7 tRNA(His), cytoplasmic + 14 tRNA(Tyr), cytoplasmic + 23 tRNA(Ala), cytoplasmic + 22 tRNA(Asn), cytoplasmic + 12 tRNA(Gln), cytoplasmic + 17 tRNA(Gly), cytoplasmic + 34 tRNA(Lys), cytoplasmic + 21 tRNA(Phe), cytoplasmic + 10 tRNA(Pro), cytoplasmic + 29 tRNA(Ser), cytoplasmic + 25 tRNA(Thr), cytoplasmic + 25 tRNA(Asp), cytoplasmic + 20 s_1583 + 28 s_1591 + KLMA 70380 peptide | cytoplasm | - | - | -
r_KLMA_70414_peptide_translation | 525 ATP + 1050 H2O + 525 GTP + 22 Val-tRNA(Val) + 14 Ile-tRNA(Ile) + 17 Leu-tRNA(Leu) + 3 Trp-tRNA(Trp) + 8 Met-tRNA(Met) + Cys-tRNA(Cys) + 7 His-tRNA(His) + 5 Tyr-tRNA(Tyr) + 16 Ala-tRNA(Ala) + 9 Asn-tRNA(Asn) + 12 Gln-tRNA(Gln) + 18 Gly-tRNA(Gly) + 38 Lys-tRNA(Lys) + 6 Phe-tRNA(Phe) + 12 Pro-tRNA(Pro) + 14 Ser-tRNA(Ser) + 14 Thr-tRNA(Thr) + 7 Asp-tRNA(Asp) + 18 s_0428 + 21 s_0748 → 1050 H+ + 525 ADP + 1050 phosphate + 525 GDP + 22 tRNA(Val), cytoplasmic + 14 tRNA(Ile), cytoplasmic + 17 tRNA(Leu), cytoplasmic + 3 tRNA(Trp), cytoplasmic + 8 tRNA(Met), cytoplasmic + tRNA(Cys), cytoplasmic + 7 tRNA(His), cytoplasmic + 5 tRNA(Tyr), cytoplasmic + 16 tRNA(Ala), cytoplasmic + 9 tRNA(Asn), cytoplasmic + 12 tRNA(Gln), cytoplasmic + 18 tRNA(Gly), cytoplasmic + 38 tRNA(Lys), cytoplasmic + 6 tRNA(Phe), cytoplasmic + 12 tRNA(Pro), cytoplasmic + 14 tRNA(Ser), cytoplasmic + 14 tRNA(Thr), cytoplasmic + 7 tRNA(Asp), cytoplasmic + 18 s_1583 + 21 s_1591 + KLMA 70414 peptide | cytoplasm | - | - | -
r_KLMA_70415_peptide_translation | 573 ATP + 1146 H2O + 573 GTP + 12 Val-tRNA(Val) + 9 Ile-tRNA(Ile) + 17 Leu-tRNA(Leu) + 2 Trp-tRNA(Trp) + 9 Met-tRNA(Met) + 4 His-tRNA(His) + 5 Tyr-tRNA(Tyr) + 26 Ala-tRNA(Ala) + 11 Asn-tRNA(Asn) + 11 Gln-tRNA(Gln) + 21 Gly-tRNA(Gly) + 29 Lys-tRNA(Lys) + 7 Phe-tRNA(Phe) + 8 Pro-tRNA(Pro) + 32 Ser-tRNA(Ser) + 10 Thr-tRNA(Thr) + 12 Asp-tRNA(Asp) + 24 s_0428 + 37 s_0748 → 1146 H+ + 573 ADP + 1146 phosphate + 573 GDP + 12 tRNA(Val), cytoplasmic + 9 tRNA(Ile), cytoplasmic + 17 tRNA(Leu), cytoplasmic + 2 tRNA(Trp), cytoplasmic + 9 tRNA(Met), cytoplasmic + 4 tRNA(His), cytoplasmic + 5 tRNA(Tyr), cytoplasmic + 26 tRNA(Ala), cytoplasmic + 11 tRNA(Asn), cytoplasmic + 11 tRNA(Gln), cytoplasmic + 21 tRNA(Gly), cytoplasmic + 29 tRNA(Lys), cytoplasmic + 7 tRNA(Phe), cytoplasmic + 8 tRNA(Pro), cytoplasmic + 32 tRNA(Ser), cytoplasmic + 10 tRNA(Thr), cytoplasmic + 12 tRNA(Asp), cytoplasmic + 24 s_1583 + 37 s_1591 + KLMA 70415 peptide | cytoplasm | - | - | -
r_KLMA_70417_peptide_translation | 1355 ATP + 2710 H2O + 1355 GTP + 47 Val-tRNA(Val) + 38 Ile-tRNA(Ile) + 72 Leu-tRNA(Leu) + 7 Trp-tRNA(Trp) + 17 Met-tRNA(Met) + 9 Cys-tRNA(Cys) + 15 His-tRNA(His) + 22 Tyr-tRNA(Tyr) + 34 Ala-tRNA(Ala) + 33 Asn-tRNA(Asn) + 28 Gln-tRNA(Gln) + 25 Gly-tRNA(Gly) + 58 Lys-tRNA(Lys) + 34 Phe-tRNA(Phe) + 23 Pro-tRNA(Pro) + 53 Ser-tRNA(Ser) + 27 Thr-tRNA(Thr) + 42 Asp-tRNA(Asp) + 38 s_0428 + 55 s_0748 → 2710 H+ + 1355 ADP + 2710 phosphate + 1355 GDP + 47 tRNA(Val), cytoplasmic + 38 tRNA(Ile), cytoplasmic + 72 tRNA(Leu), cytoplasmic + 7 tRNA(Trp), cytoplasmic + 17 tRNA(Met), cytoplasmic + 9 tRNA(Cys), cytoplasmic + 15 tRNA(His), cytoplasmic + 22 tRNA(Tyr), cytoplasmic + 34 tRNA(Ala), cytoplasmic + 33 tRNA(Asn), cytoplasmic + 28 tRNA(Gln), cytoplasmic + 25 tRNA(Gly), cytoplasmic + 58 tRNA(Lys), cytoplasmic + 34 tRNA(Phe), cytoplasmic + 23 tRNA(Pro), cytoplasmic + 53 tRNA(Ser), cytoplasmic + 27 tRNA(Thr), cytoplasmic + 42 tRNA(Asp), cytoplasmic + 38 s_1583 + 55 s_1591 + KLMA 70417 peptide | cytoplasm | - | - | -
r_KLMA_70419_peptide_translation | 991 ATP + 1982 H2O + 991 GTP + 28 Val-tRNA(Val) + 18 Ile-tRNA(Ile) + 34 Leu-tRNA(Leu) + 2 Trp-tRNA(Trp) + 12 Met-tRNA(Met) + 8 His-tRNA(His) + 14 Tyr-tRNA(Tyr) + 43 Ala-tRNA(Ala) + 19 Asn-tRNA(Asn) + 19 Gln-tRNA(Gln) + 23 Gly-tRNA(Gly) + 52 Lys-tRNA(Lys) + 19 Phe-tRNA(Phe) + 22 Pro-tRNA(Pro) + 35 Ser-tRNA(Ser) + 13 Thr-tRNA(Thr) + 54 Asp-tRNA(Asp) + 21 s_0428 + 59 s_0748 → 1982 H+ + 991 ADP + 1982 phosphate + 991 GDP + 28 tRNA(Val), cytoplasmic + 18 tRNA(Ile), cytoplasmic + 34 tRNA(Leu), cytoplasmic + 2 tRNA(Trp), cytoplasmic + 12 tRNA(Met), cytoplasmic + 8 tRNA(His), cytoplasmic + 14 tRNA(Tyr), cytoplasmic + 43 tRNA(Ala), cytoplasmic + 19 tRNA(Asn), cytoplasmic + 19 tRNA(Gln), cytoplasmic + 23 tRNA(Gly), cytoplasmic + 52 tRNA(Lys), cytoplasmic + 19 tRNA(Phe), cytoplasmic + 22 tRNA(Pro), cytoplasmic + 35 tRNA(Ser), cytoplasmic + 13 tRNA(Thr), cytoplasmic + 54 tRNA(Asp), cytoplasmic + 21 s_1583 + 59 s_1591 + KLMA 70419 peptide | cytoplasm | - | - | -
r_KLMA_70422_peptide_translation | 945 ATP + 1890 H2O + 945 GTP + 33 Val-tRNA(Val) + 29 Ile-tRNA(Ile) + 34 Leu-tRNA(Leu) + 3 Trp-tRNA(Trp) + 12 Met-tRNA(Met) + 6 Cys-tRNA(Cys) + 2 His-tRNA(His) + 11 Tyr-tRNA(Tyr) + 38 Ala-tRNA(Ala) + 14 Asn-tRNA(Asn) + 13 Gln-tRNA(Gln) + 36 Gly-tRNA(Gly) + 38 Lys-tRNA(Lys) + 14 Phe-tRNA(Phe) + 29 Pro-tRNA(Pro) + 30 Ser-tRNA(Ser) + 24 Thr-tRNA(Thr) + 30 Asp-tRNA(Asp) + 32 s_0428 + 44 s_0748 → 1890 H+ + 945 ADP + 1890 phosphate + 945 GDP + 33 tRNA(Val), cytoplasmic + 29 tRNA(Ile), cytoplasmic + 34 tRNA(Leu), cytoplasmic + 3 tRNA(Trp), cytoplasmic + 12 tRNA(Met), cytoplasmic + 6 tRNA(Cys), cytoplasmic + 2 tRNA(His), cytoplasmic + 11 tRNA(Tyr), cytoplasmic + 38 tRNA(Ala), cytoplasmic + 14 tRNA(Asn), cytoplasmic + 13 tRNA(Gln), cytoplasmic + 36 tRNA(Gly), cytoplasmic + 38 tRNA(Lys), cytoplasmic + 14 tRNA(Phe), cytoplasmic + 29 tRNA(Pro), cytoplasmic + 30 tRNA(Ser), cytoplasmic + 24 tRNA(Thr), cytoplasmic + 30 tRNA(Asp), cytoplasmic + 32 s_1583 + 44 s_1591 + KLMA 70422 peptide | cytoplasm | - | - | -
r_KLMA_70440_peptide_translation | 625 ATP + 1250 H2O + 625 GTP + 30 Val-tRNA(Val) + 14 Ile-tRNA(Ile) + 26 Leu-tRNA(Leu) + 3 Trp-tRNA(Trp) + 22 Met-tRNA(Met) + Cys-tRNA(Cys) + 10 His-tRNA(His) + 7 Tyr-tRNA(Tyr) + 18 Ala-tRNA(Ala) + 16 Asn-tRNA(Asn) + 18 Gln-tRNA(Gln) + 19 Gly-tRNA(Gly) + 21 Lys-tRNA(Lys) + 8 Phe-tRNA(Phe) + 9 Pro-tRNA(Pro) + 19 Ser-tRNA(Ser) + 15 Thr-tRNA(Thr) + 17 Asp-tRNA(Asp) + 15 s_0428 + 24 s_0748 → 1250 H+ + 625 ADP + 1250 phosphate + 625 GDP + 30 tRNA(Val), cytoplasmic + 14 tRNA(Ile), cytoplasmic + 26 tRNA(Leu), cytoplasmic + 3 tRNA(Trp), cytoplasmic + 22 tRNA(Met), cytoplasmic + tRNA(Cys), cytoplasmic + 10 tRNA(His), cytoplasmic + 7 tRNA(Tyr), cytoplasmic + 18 tRNA(Ala), cytoplasmic + 16 tRNA(Asn), cytoplasmic + 18 tRNA(Gln), cytoplasmic + 19 tRNA(Gly), cytoplasmic + 21 tRNA(Lys), cytoplasmic + 8 tRNA(Phe), cytoplasmic + 9 tRNA(Pro), cytoplasmic + 19 tRNA(Ser), cytoplasmic + 15 tRNA(Thr), cytoplasmic + 17 tRNA(Asp), cytoplasmic + 15 s_1583 + 24 s_1591 + KLMA 70440 peptide | cytoplasm | - | - | -
r_KLMA_70445_peptide_translation | 417 ATP + 834 H2O + 417 GTP + 10 Val-tRNA(Val) + 11 Ile-tRNA(Ile) + 16 Leu-tRNA(Leu) + 2 Met-tRNA(Met) + 2 His-tRNA(His) + 2 Tyr-tRNA(Tyr) + 13 Ala-tRNA(Ala) + 9 Asn-tRNA(Asn) + 10 Gln-tRNA(Gln) + 9 Gly-tRNA(Gly) + 39 Lys-tRNA(Lys) + 4 Phe-tRNA(Phe) + 4 Pro-tRNA(Pro) + 15 Ser-tRNA(Ser) + 12 Thr-tRNA(Thr) + 9 Asp-tRNA(Asp) + 20 s_0428 + 21 s_0748 → 834 H+ + 417 ADP + 834 phosphate + 417 GDP + 10 tRNA(Val), cytoplasmic + 11 tRNA(Ile), cytoplasmic + 16 tRNA(Leu), cytoplasmic + 2 tRNA(Met), cytoplasmic + 2 tRNA(His), cytoplasmic + 2 tRNA(Tyr), cytoplasmic + 13 tRNA(Ala), cytoplasmic + 9 tRNA(Asn), cytoplasmic + 10 tRNA(Gln), cytoplasmic + 9 tRNA(Gly), cytoplasmic + 39 tRNA(Lys), cytoplasmic + 4 tRNA(Phe), cytoplasmic + 4 tRNA(Pro), cytoplasmic + 15 tRNA(Ser), cytoplasmic + 12 tRNA(Thr), cytoplasmic + 9 tRNA(Asp), cytoplasmic + 20 s_1583 + 21 s_1591 + KLMA 70445 peptide | cytoplasm | - | - | -
r_KLMA_70449_peptide_translation | 1197 ATP + 2394 H2O + 1197 GTP + 35 Val-tRNA(Val) + 53 Ile-tRNA(Ile) + 56 Leu-tRNA(Leu) + 6 Trp-tRNA(Trp) + 13 Met-tRNA(Met) + 5 Cys-tRNA(Cys) + 9 His-tRNA(His) + 16 Tyr-tRNA(Tyr) + 32 Ala-tRNA(Ala) + 23 Asn-tRNA(Asn) + 24 Gln-tRNA(Gln) + 27 Gly-tRNA(Gly) + 55 Lys-tRNA(Lys) + 28 Phe-tRNA(Phe) + 26 Pro-tRNA(Pro) + 49 Ser-tRNA(Ser) + 35 Thr-tRNA(Thr) + 39 Asp-tRNA(Asp) + 31 s_0428 + 36 s_0748 → 2394 H+ + 1197 ADP + 2394 phosphate + 1197 GDP + 35 tRNA(Val), cytoplasmic + 53 tRNA(Ile), cytoplasmic + 56 tRNA(Leu), cytoplasmic + 6 tRNA(Trp), cytoplasmic + 13 tRNA(Met), cytoplasmic + 5 tRNA(Cys), cytoplasmic + 9 tRNA(His), cytoplasmic + 16 tRNA(Tyr), cytoplasmic + 32 tRNA(Ala), cytoplasmic + 23 tRNA(Asn), cytoplasmic + 24 tRNA(Gln), cytoplasmic + 27 tRNA(Gly), cytoplasmic + 55 tRNA(Lys), cytoplasmic + 28 tRNA(Phe), cytoplasmic + 26 tRNA(Pro), cytoplasmic + 49 tRNA(Ser), cytoplasmic + 35 tRNA(Thr), cytoplasmic + 39 tRNA(Asp), cytoplasmic + 31 s_1583 + 36 s_1591 + KLMA 70449 peptide | cytoplasm | - | - | -
r_KLMA_80023_peptide_translation | 1113 ATP + 2226 H2O + 1113 GTP + 19 Val-tRNA(Val) + 34 Ile-tRNA(Ile) + 49 Leu-tRNA(Leu) + 12 Trp-tRNA(Trp) + 15 Met-tRNA(Met) + 3 Cys-tRNA(Cys) + 13 His-tRNA(His) + 28 Tyr-tRNA(Tyr) + 32 Ala-tRNA(Ala) + 22 Asn-tRNA(Asn) + 15 Gln-tRNA(Gln) + 48 Gly-tRNA(Gly) + 41 Lys-tRNA(Lys) + 29 Phe-tRNA(Phe) + 35 Pro-tRNA(Pro) + 25 Ser-tRNA(Ser) + 36 Thr-tRNA(Thr) + 39 Asp-tRNA(Asp) + 19 s_0428 + 42 s_0748 → 2226 H+ + 1113 ADP + 2226 phosphate + 1113 GDP + 19 tRNA(Val), cytoplasmic + 34 tRNA(Ile), cytoplasmic + 49 tRNA(Leu), cytoplasmic + 12 tRNA(Trp), cytoplasmic + 15 tRNA(Met), cytoplasmic + 3 tRNA(Cys), cytoplasmic + 13 tRNA(His), cytoplasmic + 28 tRNA(Tyr), cytoplasmic + 32 tRNA(Ala), cytoplasmic + 22 tRNA(Asn), cytoplasmic + 15 tRNA(Gln), cytoplasmic + 48 tRNA(Gly), cytoplasmic + 41 tRNA(Lys), cytoplasmic + 29 tRNA(Phe), cytoplasmic + 35 tRNA(Pro), cytoplasmic + 25 tRNA(Ser), cytoplasmic + 36 tRNA(Thr), cytoplasmic + 39 tRNA(Asp), cytoplasmic + 19 s_1583 + 42 s_1591 + KLMA 80023 peptide | cytoplasm | - | - | -
r_KLMA_80030_peptide_translation | 567 ATP + 1134 H2O + 567 GTP + 20 Val-tRNA(Val) + 4 Ile-tRNA(Ile) + 16 Leu-tRNA(Leu) + 9 Met-tRNA(Met) + 4 Cys-tRNA(Cys) + 6 His-tRNA(His) + 8 Tyr-tRNA(Tyr) + 32 Ala-tRNA(Ala) + 17 Asn-tRNA(Asn) + 16 Gln-tRNA(Gln) + 14 Gly-tRNA(Gly) + 31 Lys-tRNA(Lys) + 5 Phe-tRNA(Phe) + 11 Pro-tRNA(Pro) + 22 Ser-tRNA(Ser) + 11 Thr-tRNA(Thr) + 11 Asp-tRNA(Asp) + 21 s_0428 + 25 s_0748 → 1134 H+ + 567 ADP + 1134 phosphate + 567 GDP + 20 tRNA(Val), cytoplasmic + 4 tRNA(Ile), cytoplasmic + 16 tRNA(Leu), cytoplasmic + 9 tRNA(Met), cytoplasmic + 4 tRNA(Cys), cytoplasmic + 6 tRNA(His), cytoplasmic + 8 tRNA(Tyr), cytoplasmic + 32 tRNA(Ala), cytoplasmic + 17 tRNA(Asn), cytoplasmic + 16 tRNA(Gln), cytoplasmic + 14 tRNA(Gly), cytoplasmic + 31 tRNA(Lys), cytoplasmic + 5 tRNA(Phe), cytoplasmic + 11 tRNA(Pro), cytoplasmic + 22 tRNA(Ser), cytoplasmic + 11 tRNA(Thr), cytoplasmic + 11 tRNA(Asp), cytoplasmic + 21 s_1583 + 25 s_1591 + KLMA 80030 peptide | cytoplasm | - | - | -
r_KLMA_80081_peptide_translation | 407 ATP + 814 H2O + 407 GTP + 8 Val-tRNA(Val) + 6 Ile-tRNA(Ile) + 13 Leu-tRNA(Leu) + Trp-tRNA(Trp) + 10 Met-tRNA(Met) + 4 Cys-tRNA(Cys) + 3 His-tRNA(His) + 4 Tyr-tRNA(Tyr) + 18 Ala-tRNA(Ala) + 9 Asn-tRNA(Asn) + 7 Gln-tRNA(Gln) + 5 Gly-tRNA(Gly) + 23 Lys-tRNA(Lys) + 10 Phe-tRNA(Phe) + 5 Pro-tRNA(Pro) + 10 Ser-tRNA(Ser) + 5 Thr-tRNA(Thr) + 9 Asp-tRNA(Asp) + 26 s_0428 + 27 s_0748 → 814 H+ + 407 ADP + 814 phosphate + 407 GDP + 8 tRNA(Val), cytoplasmic + 6 tRNA(Ile), cytoplasmic + 13 tRNA(Leu), cytoplasmic + tRNA(Trp), cytoplasmic + 10 tRNA(Met), cytoplasmic + 4 tRNA(Cys), cytoplasmic + 3 tRNA(His), cytoplasmic + 4 tRNA(Tyr), cytoplasmic + 18 tRNA(Ala), cytoplasmic + 9 tRNA(Asn), cytoplasmic + 7 tRNA(Gln), cytoplasmic + 5 tRNA(Gly), cytoplasmic + 23 tRNA(Lys), cytoplasmic + 10 tRNA(Phe), cytoplasmic + 5 tRNA(Pro), cytoplasmic + 10 tRNA(Ser), cytoplasmic + 5 tRNA(Thr), cytoplasmic + 9 tRNA(Asp), cytoplasmic + 26 s_1583 + 27 s_1591 + KLMA 80081 peptide | cytoplasm | - | - | -
r_KLMA_80096_peptide_translation | 385 ATP + 770 H2O + 385 GTP + 27 Val-tRNA(Val) + 18 Ile-tRNA(Ile) + 10 Leu-tRNA(Leu) + 2 Met-tRNA(Met) + Cys-tRNA(Cys) + 4 His-tRNA(His) + 6 Tyr-tRNA(Tyr) + 6 Ala-tRNA(Ala) + 12 Asn-tRNA(Asn) + 8 Gln-tRNA(Gln) + 12 Gly-tRNA(Gly) + 21 Lys-tRNA(Lys) + 6 Phe-tRNA(Phe) + 4 Pro-tRNA(Pro) + 9 Ser-tRNA(Ser) + 13 Thr-tRNA(Thr) + 10 Asp-tRNA(Asp) + 11 s_0428 + 12 s_0748 → 770 H+ + 385 ADP + 770 phosphate + 385 GDP + 27 tRNA(Val), cytoplasmic + 18 tRNA(Ile), cytoplasmic + 10 tRNA(Leu), cytoplasmic + 2 tRNA(Met), cytoplasmic + tRNA(Cys), cytoplasmic + 4 tRNA(His), cytoplasmic + 6 tRNA(Tyr), cytoplasmic + 6 tRNA(Ala), cytoplasmic + 12 tRNA(Asn), cytoplasmic + 8 tRNA(Gln), cytoplasmic + 12 tRNA(Gly), cytoplasmic + 21 tRNA(Lys), cytoplasmic + 6 tRNA(Phe), cytoplasmic + 4 tRNA(Pro), cytoplasmic + 9 tRNA(Ser), cytoplasmic + 13 tRNA(Thr), cytoplasmic + 10 tRNA(Asp), cytoplasmic + 11 s_1583 + 12 s_1591 + KLMA 80096 peptide | cytoplasm | - | - | -
r_KLMA_80126_peptide_translation | 1411 ATP + 2822 H2O + 1411 GTP + 40 Val-tRNA(Val) + 44 Ile-tRNA(Ile) + 56 Leu-tRNA(Leu) + 2 Trp-tRNA(Trp) + 12 Met-tRNA(Met) + 5 Cys-tRNA(Cys) + 14 His-tRNA(His) + 31 Tyr-tRNA(Tyr) + 23 Ala-tRNA(Ala) + 33 Asn-tRNA(Asn) + 34 Gln-tRNA(Gln) + 36 Gly-tRNA(Gly) + 69 Lys-tRNA(Lys) + 36 Phe-tRNA(Phe) + 27 Pro-tRNA(Pro) + 51 Ser-tRNA(Ser) + 32 Thr-tRNA(Thr) + 50 Asp-tRNA(Asp) + 39 s_0428 + 71 s_0748 → 2822 H+ + 1411 ADP + 2822 phosphate + 1411 GDP + 40 tRNA(Val), cytoplasmic + 44 tRNA(Ile), cytoplasmic + 56 tRNA(Leu), cytoplasmic + 2 tRNA(Trp), cytoplasmic + 12 tRNA(Met), cytoplasmic + 5 tRNA(Cys), cytoplasmic + 14 tRNA(His), cytoplasmic + 31 tRNA(Tyr), cytoplasmic + 23 tRNA(Ala), cytoplasmic + 33 tRNA(Asn), cytoplasmic + 34 tRNA(Gln), cytoplasmic + 36 tRNA(Gly), cytoplasmic + 69 tRNA(Lys), cytoplasmic + 36 tRNA(Phe), cytoplasmic + 27 tRNA(Pro), cytoplasmic + 51 tRNA(Ser), cytoplasmic + 32 tRNA(Thr), cytoplasmic + 50 tRNA(Asp), cytoplasmic + 39 s_1583 + 71 s_1591 + KLMA 80126 peptide | cytoplasm | - | - | -
r_KLMA_80170_peptide_translation | 1257 ATP + 2514 H2O + 1257 GTP + 35 Val-tRNA(Val) + 29 Ile-tRNA(Ile) + 51 Leu-tRNA(Leu) + Trp-tRNA(Trp) + 11 Met-tRNA(Met) + 7 Cys-tRNA(Cys) + 8 His-tRNA(His) + 14 Tyr-tRNA(Tyr) + 57 Ala-tRNA(Ala) + 23 Asn-tRNA(Asn) + 28 Gln-tRNA(Gln) + 31 Gly-tRNA(Gly) + 64 Lys-tRNA(Lys) + 26 Phe-tRNA(Phe) + 28 Pro-tRNA(Pro) + 34 Ser-tRNA(Ser) + 29 Thr-tRNA(Thr) + 51 Asp-tRNA(Asp) + 31 s_0428 + 70 s_0748 → 2514 H+ + 1257 ADP + 2514 phosphate + 1257 GDP + 35 tRNA(Val), cytoplasmic + 29 tRNA(Ile), cytoplasmic + 51 tRNA(Leu), cytoplasmic + tRNA(Trp), cytoplasmic + 11 tRNA(Met), cytoplasmic + 7 tRNA(Cys), cytoplasmic + 8 tRNA(His), cytoplasmic + 14 tRNA(Tyr), cytoplasmic + 57 tRNA(Ala), cytoplasmic + 23 tRNA(Asn), cytoplasmic + 28 tRNA(Gln), cytoplasmic + 31 tRNA(Gly), cytoplasmic + 64 tRNA(Lys), cytoplasmic + 26 tRNA(Phe), cytoplasmic + 28 tRNA(Pro), cytoplasmic + 34 tRNA(Ser), cytoplasmic + 29 tRNA(Thr), cytoplasmic + 51 tRNA(Asp), cytoplasmic + 31 s_1583 + 70 s_1591 + KLMA 80170 peptide | cytoplasm | - | - | -
r_KLMA_80194_peptide_translation | 581 ATP + 1162 H2O + 581 GTP + 11 Val-tRNA(Val) + 10 Ile-tRNA(Ile) + 18 Leu-tRNA(Leu) + 5 Trp-tRNA(Trp) + 8 Met-tRNA(Met) + Cys-tRNA(Cys) + 4 His-tRNA(His) + 2 Tyr-tRNA(Tyr) + 17 Ala-tRNA(Ala) + 11 Asn-tRNA(Asn) + 7 Gln-tRNA(Gln) + 18 Gly-tRNA(Gly) + 68 Lys-tRNA(Lys) + 6 Phe-tRNA(Phe) + 4 Pro-tRNA(Pro) + 23 Ser-tRNA(Ser) + 15 Thr-tRNA(Thr) + 28 Asp-tRNA(Asp) + 13 s_0428 + 21 s_0748 → 1162 H+ + 581 ADP + 1162 phosphate + 581 GDP + 11 tRNA(Val), cytoplasmic + 10 tRNA(Ile), cytoplasmic + 18 tRNA(Leu), cytoplasmic + 5 tRNA(Trp), cytoplasmic + 8 tRNA(Met), cytoplasmic + tRNA(Cys), cytoplasmic + 4 tRNA(His), cytoplasmic + 2 tRNA(Tyr), cytoplasmic + 17 tRNA(Ala), cytoplasmic + 11 tRNA(Asn), cytoplasmic + 7 tRNA(Gln), cytoplasmic + 18 tRNA(Gly), cytoplasmic + 68 tRNA(Lys), cytoplasmic + 6 tRNA(Phe), cytoplasmic + 4 tRNA(Pro), cytoplasmic + 23 tRNA(Ser), cytoplasmic + 15 tRNA(Thr), cytoplasmic + 28 tRNA(Asp), cytoplasmic + 13 s_1583 + 21 s_1591 + KLMA 80194 peptide | cytoplasm | - | - | -
r_KLMA_80222_peptide_translation | 379 ATP + 758 H2O + 379 GTP + 14 Val-tRNA(Val) + 15 Ile-tRNA(Ile) + 21 Leu-tRNA(Leu) + 2 Met-tRNA(Met) + 5 His-tRNA(His) + 3 Tyr-tRNA(Tyr) + 14 Ala-tRNA(Ala) + 6 Asn-tRNA(Asn) + 13 Gln-tRNA(Gln) + 6 Gly-tRNA(Gly) + 20 Lys-tRNA(Lys) + 8 Phe-tRNA(Phe) + 9 Pro-tRNA(Pro) + 11 Ser-tRNA(Ser) + 8 Thr-tRNA(Thr) + 8 Asp-tRNA(Asp) + 13 s_0428 + 13 s_0748 → 758 H+ + 379 ADP + 758 phosphate + 379 GDP + 14 tRNA(Val), cytoplasmic + 15 tRNA(Ile), cytoplasmic + 21 tRNA(Leu), cytoplasmic + 2 tRNA(Met), cytoplasmic + 5 tRNA(His), cytoplasmic + 3 tRNA(Tyr), cytoplasmic + 14 tRNA(Ala), cytoplasmic + 6 tRNA(Asn), cytoplasmic + 13 tRNA(Gln), cytoplasmic + 6 tRNA(Gly), cytoplasmic + 20 tRNA(Lys), cytoplasmic + 8 tRNA(Phe), cytoplasmic + 9 tRNA(Pro), cytoplasmic + 11 tRNA(Ser), cytoplasmic + 8 tRNA(Thr), cytoplasmic + 8 tRNA(Asp), cytoplasmic + 13 s_1583 + 13 s_1591 + KLMA 80222 peptide | cytoplasm | - | - | -
r_KLMA_80272_peptide_translation | 1317 ATP + 2634 H2O + 1317 GTP + 37 Val-tRNA(Val) + 43 Ile-tRNA(Ile) + 74 Leu-tRNA(Leu) + 4 Trp-tRNA(Trp) + 8 Met-tRNA(Met) + 3 Cys-tRNA(Cys) + 16 His-tRNA(His) + 19 Tyr-tRNA(Tyr) + 48 Ala-tRNA(Ala) + 26 Asn-tRNA(Asn) + 26 Gln-tRNA(Gln) + 29 Gly-tRNA(Gly) + 67 Lys-tRNA(Lys) + 22 Phe-tRNA(Phe) + 16 Pro-tRNA(Pro) + 54 Ser-tRNA(Ser) + 25 Thr-tRNA(Thr) + 40 Asp-tRNA(Asp) + 31 s_0428 + 70 s_0748 → 2634 H+ + 1317 ADP + 2634 phosphate + 1317 GDP + 37 tRNA(Val), cytoplasmic + 43 tRNA(Ile), cytoplasmic + 74 tRNA(Leu), cytoplasmic + 4 tRNA(Trp), cytoplasmic + 8 tRNA(Met), cytoplasmic + 3 tRNA(Cys), cytoplasmic + 16 tRNA(His), cytoplasmic + 19 tRNA(Tyr), cytoplasmic + 48 tRNA(Ala), cytoplasmic + 26 tRNA(Asn), cytoplasmic + 26 tRNA(Gln), cytoplasmic + 29 tRNA(Gly), cytoplasmic + 67 tRNA(Lys), cytoplasmic + 22 tRNA(Phe), cytoplasmic + 16 tRNA(Pro), cytoplasmic + 54 tRNA(Ser), cytoplasmic + 25 tRNA(Thr), cytoplasmic + 40 tRNA(Asp), cytoplasmic + 31 s_1583 + 70 s_1591 + KLMA 80272 peptide | cytoplasm | - | - | -
r_KLMA_80354_peptide_translation | 413 ATP + 826 H2O + 413 GTP + 15 Val-tRNA(Val) + 13 Ile-tRNA(Ile) + 21 Leu-tRNA(Leu) + Trp-tRNA(Trp) + 4 Met-tRNA(Met) + 4 Cys-tRNA(Cys) + 2 His-tRNA(His) + 8 Tyr-tRNA(Tyr) + 14 Ala-tRNA(Ala) + 7 Asn-tRNA(Asn) + 5 Gln-tRNA(Gln) + 19 Gly-tRNA(Gly) + 14 Lys-tRNA(Lys) + 12 Phe-tRNA(Phe) + 7 Pro-tRNA(Pro) + 16 Ser-tRNA(Ser) + 11 Thr-tRNA(Thr) + 14 Asp-tRNA(Asp) + 7 s_0428 + 12 s_0748 → 826 H+ + 413 ADP + 826 phosphate + 413 GDP + 15 tRNA(Val), cytoplasmic + 13 tRNA(Ile), cytoplasmic + 21 tRNA(Leu), cytoplasmic + tRNA(Trp), cytoplasmic + 4 tRNA(Met), cytoplasmic + 4 tRNA(Cys), cytoplasmic + 2 tRNA(His), cytoplasmic + 8 tRNA(Tyr), cytoplasmic + 14 tRNA(Ala), cytoplasmic + 7 tRNA(Asn), cytoplasmic + 5 tRNA(Gln), cytoplasmic + 19 tRNA(Gly), cytoplasmic + 14 tRNA(Lys), cytoplasmic + 12 tRNA(Phe), cytoplasmic + 7 tRNA(Pro), cytoplasmic + 16 tRNA(Ser), cytoplasmic + 11 tRNA(Thr), cytoplasmic + 14 tRNA(Asp), cytoplasmic + 7 s_1583 + 12 s_1591 + KLMA 80354 peptide | cytoplasm | - | - | -
r_KLMA_80365_peptide_translation | 427 ATP + 854 H2O + 427 GTP + 8 Val-tRNA(Val) + 10 Ile-tRNA(Ile) + 10 Leu-tRNA(Leu) + 3 Trp-tRNA(Trp) + 3 Met-tRNA(Met) + Cys-tRNA(Cys) + 5 His-tRNA(His) + 6 Tyr-tRNA(Tyr) + 27 Ala-tRNA(Ala) + 11 Asn-tRNA(Asn) + 7 Gln-tRNA(Gln) + 17 Gly-tRNA(Gly) + 23 Lys-tRNA(Lys) + 7 Phe-tRNA(Phe) + 3 Pro-tRNA(Pro) + 13 Ser-tRNA(Ser) + 18 Thr-tRNA(Thr) + 3 Asp-tRNA(Asp) + 23 s_0428 + 15 s_0748 → 854 H+ + 427 ADP + 854 phosphate + 427 GDP + 8 tRNA(Val), cytoplasmic + 10 tRNA(Ile), cytoplasmic + 10 tRNA(Leu), cytoplasmic + 3 tRNA(Trp), cytoplasmic + 3 tRNA(Met), cytoplasmic + tRNA(Cys), cytoplasmic + 5 tRNA(His), cytoplasmic + 6 tRNA(Tyr), cytoplasmic + 27 tRNA(Ala), cytoplasmic + 11 tRNA(Asn), cytoplasmic + 7 tRNA(Gln), cytoplasmic + 17 tRNA(Gly), cytoplasmic + 23 tRNA(Lys), cytoplasmic + 7 tRNA(Phe), cytoplasmic + 3 tRNA(Pro), cytoplasmic + 13 tRNA(Ser), cytoplasmic + 18 tRNA(Thr), cytoplasmic + 3 tRNA(Asp), cytoplasmic + 23 s_1583 + 15 s_1591 + KLMA 80365 peptide | cytoplasm | - | - | -
r_KLMA_80399_peptide_translation | 1279 ATP + 2558 H2O + 1279 GTP + 27 Val-tRNA(Val) + 29 Ile-tRNA(Ile) + 33 Leu-tRNA(Leu) + 2 Trp-tRNA(Trp) + 11 Met-tRNA(Met) + 3 Cys-tRNA(Cys) + 8 His-tRNA(His) + 17 Tyr-tRNA(Tyr) + 30 Ala-tRNA(Ala) + 23 Asn-tRNA(Asn) + 17 Gln-tRNA(Gln) + 17 Gly-tRNA(Gly) + 99 Lys-tRNA(Lys) + 25 Phe-tRNA(Phe) + 23 Pro-tRNA(Pro) + 61 Ser-tRNA(Ser) + 30 Thr-tRNA(Thr) + 74 Asp-tRNA(Asp) + 29 s_0428 + 81 s_0748 → 2558 H+ + 1279 ADP + 2558 phosphate + 1279 GDP + 27 tRNA(Val), cytoplasmic + 29 tRNA(Ile), cytoplasmic + 33 tRNA(Leu), cytoplasmic + 2 tRNA(Trp), cytoplasmic + 11 tRNA(Met), cytoplasmic + 3 tRNA(Cys), cytoplasmic + 8 tRNA(His), cytoplasmic + 17 tRNA(Tyr), cytoplasmic + 30 tRNA(Ala), cytoplasmic + 23 tRNA(Asn), cytoplasmic + 17 tRNA(Gln), cytoplasmic + 17 tRNA(Gly), cytoplasmic + 99 tRNA(Lys), cytoplasmic + 25 tRNA(Phe), cytoplasmic + 23 tRNA(Pro), cytoplasmic + 61 tRNA(Ser), cytoplasmic + 30 tRNA(Thr), cytoplasmic + 74 tRNA(Asp), cytoplasmic + 29 s_1583 + 81 s_1591 + KLMA 80399 peptide | cytoplasm | - | - | -